Biosynthesis of secondary metabolites - Pseudomonas solani PSBB082
KEGG pathway psob01110
Organism: Pseudomonas solani PSBB082 (Prokaryotes > Bacteria > other Gammaproteobacteria > Pseudomonas)
Derived from the reference map by orthology, which does not show that the pathway is active here.
Only part of this genome's gene assignments is listed here.
Class: Pathway map

## Siroheme biosynthesis, glutamyl-tRNA => siroheme (module M00846, partly present)
1. L-Glutamyl-tRNA(Glu) <=> (S)-4-Amino-5-oxopentanoate. L-Glutamyl-tRNA(Glu) + NADPH + H+ <=> (S)-4-Amino-5-oxopentanoate + tRNA(Glu) + NADP+ (R04109, EC 1.2.1.70). Catalysed by glutamyl-tRNA reductase: hemA (ACSC9U_00270).
2. (S)-4-Amino-5-oxopentanoate <=> 5-Aminolevulinate. Reaction R02272.
3. 5-Aminolevulinate <=> Porphobilinogen. 2 5-Aminolevulinate <=> Porphobilinogen + 2 H2O (R00036, EC 4.2.1.24). Catalysed by porphobilinogen synthase: hemB (ACSC9U_26840).
4. Porphobilinogen <=> Hydroxymethylbilane. 4 Porphobilinogen + H2O <=> Hydroxymethylbilane + 4 Ammonia (R00084, EC 2.5.1.61). Catalysed by hydroxymethylbilane synthase: hemC (ACSC9U_26720).
5. Hydroxymethylbilane <=> Uroporphyrinogen III. Reaction R03165.
6. Uroporphyrinogen III <=> Precorrin 2. 2 S-Adenosyl-L-methionine + Uroporphyrinogen III <=> 2 S-Adenosyl-L-homocysteine + Precorrin 2 (R03194, EC 2.1.1.107). Catalysed by uroporphyrin-III C-methyltransferase / precorrin-2 dehydrogenase / sirohydrochlorin ferrochelatase: cysG (ACSC9U_08775); uroporphyrin-III C-methyltransferase: cobA (ACSC9U_15525).
7. Precorrin 2 <=> Sirohydrochlorin. Precorrin 2 + NAD+ <=> Sirohydrochlorin + NADH + H+ (R03947, EC 1.3.1.76). Catalysed by uroporphyrin-III C-methyltransferase / precorrin-2 dehydrogenase / sirohydrochlorin ferrochelatase: cysG.
8. Sirohydrochlorin <=> Siroheme. Siroheme + 2 H+ <=> Fe2+ + Sirohydrochlorin (R02864, EC 4.99.1.4). Catalysed by uroporphyrin-III C-methyltransferase / precorrin-2 dehydrogenase / sirohydrochlorin ferrochelatase: cysG.

## Heme biosynthesis, plants and bacteria, glutamate => heme (module M00121, partly present)
1. L-Glutamate <=> L-Glutamyl-tRNA(Glu). Reaction R05578.
2. L-Glutamyl-tRNA(Glu) <=> (S)-4-Amino-5-oxopentanoate. Reaction R04109 (hemA), as in step 1 of module M00846.
3. (S)-4-Amino-5-oxopentanoate <=> 5-Aminolevulinate. Reaction R02272.
4. 5-Aminolevulinate <=> Porphobilinogen. Reaction R00036 (hemB), as in step 3 of module M00846.
5. Porphobilinogen <=> Hydroxymethylbilane. Reaction R00084 (hemC), as in step 4 of module M00846.
6. Hydroxymethylbilane <=> Uroporphyrinogen III. Reaction R03165.
7. Uroporphyrinogen III <=> Coproporphyrinogen III. Uroporphyrinogen III <=> Coproporphyrinogen III + 4 CO2 (R03197, EC 4.1.1.37). Catalysed by uroporphyrinogen decarboxylase: hemE (ACSC9U_23015).
8. Coproporphyrinogen III <=> Protoporphyrinogen IX. Coproporphyrinogen III + Oxygen <=> Protoporphyrinogen IX + 2 CO2 + 2 H2O (R03220, EC 1.3.3.3). Catalysed by coproporphyrinogen III oxidase: hemF (ACSC9U_25585).
9. Protoporphyrinogen IX => Protoporphyrin. Reaction R03222 or R09489 or R12605.
10. Protoporphyrin <=> Heme. Reaction R00310.

## C10-C20 isoprenoid biosynthesis, bacteria (module M00364, partly present)
1. Dimethylallyl diphosphate + Isopentenyl diphosphate <=> Geranyl diphosphate. Dimethylallyl diphosphate + Isopentenyl diphosphate <=> Diphosphate + Geranyl diphosphate (R01658, EC 2.5.1.1). Catalysed by geranylgeranyl diphosphate synthase, type II: ispA (ACSC9U_21525).
2. Geranyl diphosphate + Isopentenyl diphosphate <=> trans,trans-Farnesyl diphosphate. Geranyl diphosphate + Isopentenyl diphosphate <=> Diphosphate + trans,trans-Farnesyl diphosphate (R02003, EC 2.5.1.10). Catalysed by geranylgeranyl diphosphate synthase, type II: ispA.
3. trans,trans-Farnesyl diphosphate + Isopentenyl diphosphate <=> Geranylgeranyl diphosphate. trans,trans-Farnesyl diphosphate + Isopentenyl diphosphate <=> Diphosphate + Geranylgeranyl diphosphate (R02061, EC 2.5.1.29). Catalysed by geranylgeranyl diphosphate synthase, type II: ispA.

## Further reactions
  3-Oxo-OPC8-CoA <=> OPC6-CoA. OPC6-CoA + Acetyl-CoA <=> CoA + 3-Oxo-OPC8-CoA (R07891, EC 2.3.1.16). Catalysed by acetyl-CoA acyltransferase: fadA (ACSC9U_16375).
  3-Oxo-OPC6-CoA <=> OPC4-CoA. OPC4-CoA + Acetyl-CoA <=> CoA + 3-Oxo-OPC6-CoA (R07895, EC 2.3.1.16). Catalysed by acetyl-CoA acyltransferase: fadA.
  3-Oxo-OPC4-CoA <=> (+)-7-Isojasmonic acid CoA. (+)-7-Isojasmonic acid CoA + Acetyl-CoA <=> CoA + 3-Oxo-OPC4-CoA (R07899, EC 2.3.1.16). Catalysed by acetyl-CoA acyltransferase: fadA.
  Acetyl-CoA <=> Acetoacetyl-CoA. 2 Acetyl-CoA <=> CoA + Acetoacetyl-CoA (R00238, EC 2.3.1.16). Catalysed by acetyl-CoA acyltransferase: fadA.
  trans-Anhydromevalonate 5-phosphate <=> Isopentenyl phosphate. trans-Anhydromevalonate 5-phosphate <=> Isopentenyl phosphate + CO2 (R12895, EC 4.1.1.126). Catalysed by flavin prenyltransferase: ubiX (ACSC9U_21275).
  Pyruvate <=> (S)-2-Acetolactate. (S)-2-Acetolactate + CO2 <=> 2 Pyruvate (R00226, EC 2.2.1.6). Catalysed by acetolactate synthase I/III small subunit: ilvN (ACSC9U_30215).
  2-Oxobutanoate <=> (S)-2-Aceto-2-hydroxybutanoate. Pyruvate + 2-Oxobutanoate <=> (S)-2-Aceto-2-hydroxybutanoate + CO2 (R08648, EC 2.2.1.6). Catalysed by acetolactate synthase I/III small subunit: ilvN.
  3-(Imidazol-4-yl)-2-oxopropyl phosphate <=> L-Histidinol phosphate. L-Histidinol phosphate + 2-Oxoglutarate <=> 3-(Imidazol-4-yl)-2-oxopropyl phosphate + L-Glutamate (R03243, EC 2.6.1.9). Catalysed by histidinol-phosphate aminotransferase: hisC (ACSC9U_17130), hisC (ACSC9U_19805).
  L-Histidinol <=> L-Histidinal. L-Histidinol + NAD+ <=> L-Histidinal + NADH + H+ (R03012, EC 1.1.1.23). Catalysed by histidinol dehydrogenase: hisD (ACSC9U_19810).
  L-Histidinal <=> L-Histidine. L-Histidinal + H2O + NAD+ <=> L-Histidine + NADH + H+ (R01163, EC 1.1.1.23). Catalysed by histidinol dehydrogenase: hisD.
  2-Phosphoglycolate <=> Glycolate. 2-Phosphoglycolate + H2O <=> Glycolate + Orthophosphate (R01334, EC 3.1.3.18). Catalysed by phosphoglycolate phosphatase: ACSC9U_25740.
  Glycine <=> Ammonia. Glycine + Tetrahydrofolate + NAD+ <=> 5,10-Methylenetetrahydrofolate + Ammonia + CO2 + NADH + H+ (R01221, EC 1.4.1.27). Catalysed by dihydrolipoyl dehydrogenase: lpdA (ACSC9U_06135), lpdA (ACSC9U_09890); glycine cleavage system T protein (aminomethyltransferase): gcvT (ACSC9U_10160), gcvT (ACSC9U_26985).
  GTP <=> 2,5-Diamino-6-(5-phospho-D-ribosylamino)pyrimidin-4(3H)-one. GTP + 4 H2O <=> Formate + 2,5-Diamino-6-(5-phospho-D-ribosylamino)pyrimidin-4(3H)-one + 2 Orthophosphate (R00425, EC 3.5.4.25). Catalysed by GTP cyclohydrolase II: ribA (ACSC9U_29455); 3,4-dihydroxy 2-butanone 4-phosphate synthase / GTP cyclohydrolase II: ribBA (ACSC9U_29420).
  D-Ribulose 5-phosphate <=> L-3,4-Dihydroxybutan-2-one 4-phosphate. D-Ribulose 5-phosphate <=> L-3,4-Dihydroxybutan-2-one 4-phosphate + Formate (R07281, EC 4.1.99.12). Catalysed by 3,4-dihydroxy 2-butanone 4-phosphate synthase / GTP cyclohydrolase II: ribBA.
  5-Amino-6-(1-D-ribitylamino)uracil + L-3,4-Dihydroxybutan-2-one 4-phosphate <=> 6,7-Dimethyl-8-(D-ribityl)lumazine. 5-Amino-6-(1-D-ribitylamino)uracil + L-3,4-Dihydroxybutan-2-one 4-phosphate <=> 6,7-Dimethyl-8-(D-ribityl)lumazine + 2 H2O + Orthophosphate (R04457, EC 2.5.1.78). Catalysed by 6,7-dimethyl-8-ribityllumazine synthase: ribH (ACSC9U_29425).
  4-Hydroxy-3-polyprenylbenzoate <=> 2-Polyprenylphenol. 2-Polyprenylphenol + CO2 <=> 4-Hydroxy-3-polyprenylbenzoate (R04985, EC 4.1.1.98). Catalysed by flavin prenyltransferase: ubiX.
  2-Polyprenyl-6-hydroxyphenol <=> 2-Polyprenyl-6-methoxyphenol. 2-Polyprenyl-6-hydroxyphenol + S-Adenosyl-L-methionine <=> 2-Polyprenyl-6-methoxyphenol + S-Adenosyl-L-homocysteine (R08769, EC 2.1.1.222). Catalysed by 2-polyprenyl-6-hydroxyphenyl methylase / 3-demethylubiquinone-9 3-methyltransferase: ubiG (ACSC9U_17160).
  2-Polyprenyl-6-methoxyphenol <=> 2-Methoxy-6-all-trans-polyprenyl-1,4-benzoquinol. 2-Polyprenyl-6-methoxyphenol + Oxygen <=> 2-Methoxy-6-all-trans-polyprenyl-1,4-benzoquinol + H2O (R12658, EC 1.14.13.-). Catalysed by 2-octaprenyl-6-methoxyphenol hydroxylase: ubiH (ACSC9U_26960).
  3-Demethylubiquinol <=> Ubiquinol. S-Adenosyl-L-methionine + 3-Demethylubiquinol <=> S-Adenosyl-L-homocysteine + Ubiquinol (R12657, EC 2.1.1.64). Catalysed by 2-polyprenyl-6-hydroxyphenyl methylase / 3-demethylubiquinone-9 3-methyltransferase: ubiG.
  1-Deoxy-D-xylulose 5-phosphate <=> 2-C-Methyl-D-erythritol 4-phosphate. 2-C-Methyl-D-erythritol 4-phosphate + NADP+ <=> 1-Deoxy-D-xylulose 5-phosphate + NADPH + H+ (R05688, EC 1.1.1.267). Catalysed by 1-deoxy-D-xylulose-5-phosphate reductoisomerase: ispC (ACSC9U_02245).
  2-C-Methyl-D-erythritol 2,4-cyclodiphosphate <=> 1-Hydroxy-2-methyl-2-butenyl 4-diphosphate. 2-C-Methyl-D-erythritol 2,4-cyclodiphosphate + 2 Reduced ferredoxin <=> 1-Hydroxy-2-methyl-2-butenyl 4-diphosphate + H2O + 2 Oxidized ferredoxin (R08689, EC 1.17.7.1). Catalysed by (E)-4-hydroxy-3-methylbut-2-enyl-diphosphate synthase: ispG (ACSC9U_01375).
  2-C-Methyl-D-erythritol 2,4-cyclodiphosphate <=> 1-Hydroxy-2-methyl-2-butenyl 4-diphosphate. 1-Hydroxy-2-methyl-2-butenyl 4-diphosphate + H2O + Oxidized flavodoxin <=> 2-C-Methyl-D-erythritol 2,4-cyclodiphosphate + Reduced flavodoxin (R10859, EC 1.17.7.3). Catalysed by (E)-4-hydroxy-3-methylbut-2-enyl-diphosphate synthase: ispG.
  L-Methionine <=> S-Adenosyl-L-methionine. Orthophosphate + Diphosphate + S-Adenosyl-L-methionine <=> ATP + L-Methionine + H2O (R00177, EC 2.5.1.6). Catalysed by S-adenosylmethionine synthetase: metK (ACSC9U_27860).
  4-Phospho-L-aspartate <=> L-Aspartate 4-semialdehyde. L-Aspartate 4-semialdehyde + Orthophosphate + NADP+ <=> 4-Phospho-L-aspartate + NADPH + H+ (R02291, EC 1.2.1.11). Catalysed by aspartate-semialdehyde dehydrogenase: asd (ACSC9U_16885).
  (2S,4S)-4-Hydroxy-2,3,4,5-tetrahydrodipicolinate <=> 2,3,4,5-Tetrahydrodipicolinate. 2,3,4,5-Tetrahydrodipicolinate + NAD+ + H2O <=> (2S,4S)-4-Hydroxy-2,3,4,5-tetrahydrodipicolinate + NADH + H+ (R04198, EC 1.17.1.8). Catalysed by 4-hydroxy-tetrahydrodipicolinate reductase: dapB (ACSC9U_29830).
  (2S,4S)-4-Hydroxy-2,3,4,5-tetrahydrodipicolinate <=> 2,3,4,5-Tetrahydrodipicolinate. 2,3,4,5-Tetrahydrodipicolinate + NADP+ + H2O <=> (2S,4S)-4-Hydroxy-2,3,4,5-tetrahydrodipicolinate + NADPH + H+ (R04199, EC 1.17.1.8). Catalysed by 4-hydroxy-tetrahydrodipicolinate reductase: dapB.
  LL-2,6-Diaminoheptanedioate <=> meso-2,6-Diaminoheptanedioate (R02735, EC 5.1.1.7). Catalysed by diaminopimelate epimerase: dapF (ACSC9U_26640).
  3-Dehydroquinate <=> 3-Dehydroshikimate. 3-Dehydroquinate <=> 3-Dehydroshikimate + H2O (R03084, EC 4.2.1.10). Catalysed by 3-dehydroquinate dehydratase II: aroQ (ACSC9U_21980).
  Acetyl-CoA + Oxaloacetate <=> Citrate. Citrate + CoA <=> Acetyl-CoA + H2O + Oxaloacetate (R00351, EC 2.3.3.5). Catalysed by 2-methylcitrate synthase: prpC (ACSC9U_15590).
  Citrate <=> cis-Aconitate. Citrate <=> cis-Aconitate + H2O (R01325, EC 4.2.1.3). Catalysed by aconitate hydratase 2 / 2-methylisocitrate dehydratase: acnB (ACSC9U_15445).
  cis-Aconitate <=> Isocitrate. Isocitrate <=> cis-Aconitate + H2O (R01900, EC 4.2.1.3). Catalysed by aconitate hydratase 2 / 2-methylisocitrate dehydratase: acnB.
  L-Serine <=> O-Acetyl-L-serine. L-Serine + Acetyl-CoA <=> O-Acetyl-L-serine + CoA (R00586, EC 2.3.1.30). Catalysed by serine O-acetyltransferase: cysE (ACSC9U_01310).
  L-Glutamine <=> Carbamoyl phosphate. 2 ATP + L-Glutamine + HCO3- + H2O <=> 2 ADP + Orthophosphate + L-Glutamate + Carbamoyl phosphate (R00575, EC 6.3.5.5). Catalysed by carbamoyl-phosphate synthase large subunit: carB (ACSC9U_29840); carbamoyl-phosphate synthase small subunit: carA (ACSC9U_29835).
  N-(L-Arginino)succinate <=> L-Arginine. N-(L-Arginino)succinate <=> Fumarate + L-Arginine (R01086, EC 4.3.2.1). Catalysed by argininosuccinate lyase: argH (ACSC9U_26705).
  Chorismate <=> Anthranilate. Chorismate + Ammonia <=> Anthranilate + Pyruvate + H2O (R00985, EC 4.1.3.27). Catalysed by anthranilate synthase component I: trpE (ACSC9U_28830).
  Chorismate <=> Anthranilate. Chorismate + L-Glutamine <=> Anthranilate + Pyruvate + L-Glutamate (R00986, EC 4.1.3.27). Catalysed by anthranilate synthase component I: trpE.
  L-Aspartate <=> beta-Alanine. L-Aspartate <=> beta-Alanine + CO2 (R00489, EC 4.1.1.11). Catalysed by aspartate 1-decarboxylase: panD (ACSC9U_30000).
  L-Homoserine <=> O-Phospho-L-homoserine. ATP + L-Homoserine <=> ADP + O-Phospho-L-homoserine (R01771, EC 2.7.1.39). Catalysed by phosphoserine / homoserine phosphotransferase: thrH (ACSC9U_15660).
  dTDP-glucose <=> dTDP-4-oxo-6-deoxy-D-glucose. dTDP-glucose <=> dTDP-4-oxo-6-deoxy-D-glucose + H2O (R06513, EC 4.2.1.46). Catalysed by dTDP-glucose 4,6-dehydratase: rfbB (ACSC9U_23670).
  Chorismate <=> Prephenate (R01715, EC 5.4.99.5). Catalysed by chorismate mutase / prephenate dehydratase: pheA (ACSC9U_17135).
  Prephenate <=> Phenylpyruvate. Prephenate <=> Phenylpyruvate + H2O + CO2 (R01373, EC 4.2.1.51). Catalysed by chorismate mutase / prephenate dehydratase: pheA.
  Phenylpyruvate <=> L-Phenylalanine. L-Phenylalanine + 2-Oxoglutarate <=> Phenylpyruvate + L-Glutamate (R00694, EC 2.6.1.9). Catalysed by histidinol-phosphate aminotransferase: hisC.
  alpha-Isopropylmalate <=> 2-Isopropylmaleate. alpha-Isopropylmalate <=> 2-Isopropylmaleate + H2O (R03968, EC 4.2.1.33). Catalysed by 3-isopropylmalate/(R)-2-methylmalate dehydratase small subunit: leuD (ACSC9U_16900).
  (2R,3S)-3-Isopropylmalate <=> 2-Isopropylmaleate. (2R,3S)-3-Isopropylmalate <=> 2-Isopropylmaleate + H2O (R04001, EC 4.2.1.33). Catalysed by 3-isopropylmalate/(R)-2-methylmalate dehydratase small subunit: leuD.
  (2R,3S)-3-Isopropylmalate <=> (2S)-2-Isopropyl-3-oxosuccinate. (2R,3S)-3-Isopropylmalate + NAD+ <=> (2S)-2-Isopropyl-3-oxosuccinate + NADH + H+ (R04426, EC 1.1.1.85). Catalysed by 3-isopropylmalate dehydrogenase: leuB (ACSC9U_16890).
  L-Arogenate <=> L-Phenylalanine. L-Arogenate <=> L-Phenylalanine + H2O + CO2 (R00691, EC 4.2.1.51). Catalysed by chorismate mutase / prephenate dehydratase: pheA.
  3-Dehydroshikimate <=> 3,4-Dihydroxybenzoate. 3-Dehydroshikimate <=> 3,4-Dihydroxybenzoate + H2O (R01627, EC 4.2.1.118). Catalysed by 3-dehydroshikimate dehydratase: quiC (ACSC9U_11415).
  L-Glutamate + L-Cysteine => gamma-L-Glutamyl-L-cysteine. ATP + L-Glutamate + L-Cysteine <=> ADP + Orthophosphate + gamma-L-Glutamyl-L-cysteine (R00894, EC 6.3.2.2). Catalysed by glutamate---cysteine ligase: gshA (ACSC9U_24035).
  Acetyl-CoA <=> Malonyl-CoA. ATP + Acetyl-CoA + HCO3- <=> ADP + Orthophosphate + Malonyl-CoA (R00742, EC 6.4.1.2). Catalysed by acetyl-CoA carboxylase, biotin carboxylase subunit: accC (ACSC9U_21990); acetyl-CoA carboxylase carboxyl transferase subunit beta: accD (ACSC9U_16860).
  Propanoyl-CoA + Acetyl-CoA <=> 2-Methylacetoacetyl-CoA. Propanoyl-CoA + Acetyl-CoA <=> CoA + 2-Methylacetoacetyl-CoA (R00927, EC 2.3.1.16). Catalysed by acetyl-CoA acyltransferase: fadA.
  Acetaldehyde <=> Acetate. Acetaldehyde + NADP+ + H2O <=> Acetate + NADPH + H+ (R00711, EC 1.2.1.-). Catalysed by aldehyde dehydrogenase: exaC (ACSC9U_04470), exaC (ACSC9U_21320).
  Malonyl-CoA <=> Dodecanoyl-[acyl-carrier protein]. Malonyl-CoA + Acetyl-CoA <=> Dodecanoyl-[acyl-carrier protein] (R11671). Catalysed by enoyl-[acyl-carrier protein] reductase I: fabI (ACSC9U_05295).
  4-Hydroxybenzoyl-CoA <=> 4-Hydroxybenzoate. 4-Hydroxybenzoyl-CoA + H2O <=> 4-Hydroxybenzoate + CoA (R01301, EC 3.1.2.23). Catalysed by 4-hydroxybenzoyl-CoA thioesterase: ybgC (ACSC9U_02800).
  Pyruvate <=> Phosphoenolpyruvate. ATP + Pyruvate <=> ADP + Phosphoenolpyruvate (R00200, EC 2.7.1.40). Catalysed by pyruvate kinase: pyk (ACSC9U_14515), pyk (ACSC9U_19210).
  Pyruvate <=> Acetyl-CoA. Pyruvate + CoA + NAD+ <=> Acetyl-CoA + CO2 + NADH + H+ (R00209, EC 1.2.1.104). Catalysed by pyruvate dehydrogenase E1 component: aceE (ACSC9U_22805); dihydrolipoyl dehydrogenase: lpdA; pyruvate dehydrogenase E2 component (dihydrolipoyllysine-residue acetyltransferase): aceF (ACSC9U_22810).
  4-Coumarate <=> 4-Hydroxystyrene. 4-Coumarate <=> 4-Hydroxystyrene + CO2 (R02952, EC 4.1.1.102). Catalysed by flavin prenyltransferase: ubiX.
  Sinapyl alcohol <=> Syringyl lignin (R03919, EC 1.11.1.21). Catalysed by catalase-peroxidase: katG (ACSC9U_07970).
  L-Tyrosine <=> 3-(4-Hydroxyphenyl)pyruvate. L-Tyrosine + 2-Oxoglutarate <=> 3-(4-Hydroxyphenyl)pyruvate + L-Glutamate (R00734, EC 2.6.1.9). Catalysed by histidinol-phosphate aminotransferase: hisC.
  Coniferyl alcohol <=> Guaiacyl lignin (R02596, EC 1.11.1.21). Catalysed by catalase-peroxidase: katG.
  4-Coumaryl alcohol <=> p-Hydroxyphenyl lignin (R04007, EC 1.11.1.21). Catalysed by catalase-peroxidase: katG.
  Menaquinone <=> Menaquinol. Menaquinone + H+ + NADH <=> Menaquinol + NAD+ (R02964, EC 1.6.5.2). Catalysed by NAD(P)H dehydrogenase (quinone): wrbA (ACSC9U_02670), wrbA (ACSC9U_26100).
  Phylloquinol <=> Phylloquinone. Phylloquinone + NADH + H+ <=> Phylloquinol + NAD+ (R03816, EC 1.6.5.2). Catalysed by NAD(P)H dehydrogenase (quinone): wrbA.
  L-Valine <=> 3-Methyl-2-oxobutanoic acid. L-Valine + H2O + NAD+ <=> 3-Methyl-2-oxobutanoic acid + Ammonia + NADH + H+ (R01434, EC 1.4.1.9). Catalysed by leucine dehydrogenase: ACSC9U_00775.
  L-Isoleucine <=> (S)-3-Methyl-2-oxopentanoic acid. L-Isoleucine + NAD+ + H2O <=> (S)-3-Methyl-2-oxopentanoic acid + Ammonia + NADH + H+ (R02196, EC 1.4.1.9). Catalysed by leucine dehydrogenase: ACSC9U_00775.
  2-Oxoglutarate <=> Succinyl-CoA. 2-Oxoglutarate + CoA + NAD+ <=> Succinyl-CoA + CO2 + NADH + H+ (R08549, EC 1.2.1.105). Catalysed by dihydrolipoyl dehydrogenase: lpdA; 2-oxoglutarate dehydrogenase E2 component (dihydrolipoamide succinyltransferase): odhB (ACSC9U_06130).
  L-Glutamate <=> 2-Oxoglutarate. 2 L-Glutamate + NADP+ <=> L-Glutamine + 2-Oxoglutarate + NADPH + H+ (R00114, EC 1.4.1.13). Catalysed by glutamate synthase (NADPH) large chain: gltB (ACSC9U_23025).
  L-Glutamate <=> L-Glutamyl 5-phosphate. ATP + L-Glutamate <=> ADP + L-Glutamyl 5-phosphate (R00239, EC 2.7.2.11). Catalysed by glutamate 5-kinase: proB (ACSC9U_20495).
  L-Glutamate <=> N-Acetyl-L-glutamate. Acetyl-CoA + L-Glutamate <=> CoA + N-Acetyl-L-glutamate (R00259, EC 2.3.1.1). Catalysed by amino-acid N-acetyltransferase: argA (ACSC9U_24055).
  N-Acetyl-L-glutamate <=> N-Acetyl-L-glutamate 5-phosphate. ATP + N-Acetyl-L-glutamate <=> ADP + N-Acetyl-L-glutamate 5-phosphate (R02649, EC 2.7.2.8). Catalysed by acetylglutamate kinase: argB (ACSC9U_26350).
  Uroporphyrinogen I <=> Coproporphyrinogen I. Uroporphyrinogen I <=> Coproporphyrinogen I + 4 CO2 (R04972, EC 4.1.1.37). Catalysed by uroporphyrinogen decarboxylase: hemE.
  Heme <=> Heme O. Heme + H2O + trans,trans-Farnesyl diphosphate <=> Heme O + Diphosphate (R07411, EC 2.5.1.141). Catalysed by heme o synthase: cyoE (ACSC9U_25875).
  L-Serine <=> Pyruvate. L-Serine <=> Pyruvate + Ammonia (R00220, EC 4.3.1.19). Catalysed by threonine dehydratase: ilvA (ACSC9U_23920), ilvA (ACSC9U_27360).
  L-Serine <=> O-Phospho-L-serine. O-Phospho-L-serine + H2O <=> L-Serine + Orthophosphate (R00582, EC 3.1.3.3). Catalysed by phosphoserine phosphatase: serB (ACSC9U_22515); phosphoserine / homoserine phosphotransferase: thrH.
  O-Phospho-L-serine <=> 3-Phosphonooxypyruvate. O-Phospho-L-serine + 2-Oxoglutarate <=> 3-Phosphonooxypyruvate + L-Glutamate (R04173, EC 2.6.1.52). Catalysed by phosphoserine aminotransferase: serC (ACSC9U_17140).
  L-Cystathionine <=> L-Homocysteine. L-Cystathionine + H2O <=> L-Homocysteine + Ammonia + Pyruvate (R01286, EC 4.4.1.13). Catalysed by cysteine-S-conjugate beta-lyase: metC (ACSC9U_11850).
  D-Glycerate <=> 2-Phospho-D-glycerate. D-Glycerate + ATP <=> 2-Phospho-D-glycerate + ADP (R08572, EC 2.7.1.165). Catalysed by glycerate 2-kinase: ACSC9U_14510.
  Ammonia <=> L-Glutamine. L-Glutamine + H2O <=> L-Glutamate + Ammonia (R00256, EC 3.5.1.2, 6.3.5.5). Catalysed by glutaminase: glsB (ACSC9U_15865); carbamoyl-phosphate synthase large subunit: carB; carbamoyl-phosphate synthase small subunit: carA.
  L-Proline <=> (S)-1-Pyrroline-5-carboxylate. L-Proline + Quinone <=> (S)-1-Pyrroline-5-carboxylate + Hydroquinone (R01253, EC 1.5.5.2). Catalysed by RHH-type transcriptional regulator, proline utilization regulon repressor / proline dehydrogenase / delta 1-pyrroline-5-carboxylate dehydrogenase: putA (ACSC9U_14125).
  ATP + Glycerol <=> ADP + sn-Glycerol 3-phosphate (R00847, EC 2.7.1.30). Catalysed by glycerol kinase: glpK (ACSC9U_18565).
  Phosphatidylcholine <=> 1,2-Diacyl-sn-glycerol. Phosphatidylcholine + H2O <=> 1,2-Diacyl-sn-glycerol + Choline phosphate (R01312, EC 3.1.4.3). Catalysed by phospholipase C: ACSC9U_12780.
  Phosphatidylethanolamine <=> 1,2-Diacyl-sn-glycerol. Phosphatidylethanolamine + H2O <=> 1,2-Diacyl-sn-glycerol + Ethanolamine phosphate (R02052, EC 3.1.4.3). Catalysed by phospholipase C: ACSC9U_12780.
  ADP <=> ATP. ATP + NDP <=> ADP + Nucleoside triphosphate (R00331, EC 2.7.4.6). Catalysed by nucleoside-diphosphate kinase: ndk (ACSC9U_01355).
  N-Acetyl-L-glutamate 5-semialdehyde <=> N-Acetyl-L-glutamate 5-phosphate. N-Acetyl-L-glutamate 5-semialdehyde + Orthophosphate + NADP+ <=> N-Acetyl-L-glutamate 5-phosphate + NADPH + H+ (R03443, EC 1.2.1.38). Catalysed by N-acetyl-gamma-glutamyl-phosphate reductase: argC (ACSC9U_24075).
  L-Ornithine <=> Putrescine. L-Ornithine <=> Putrescine + CO2 (R00670, EC 4.1.1.17). Catalysed by ornithine decarboxylase: ACSC9U_20140.
  sn-Glycerol 3-phosphate <=> 1-Acyl-sn-glycerol 3-phosphate. sn-Glycerol 3-phosphate + Acyl-CoA <=> 1-Acyl-sn-glycerol 3-phosphate + CoA (R00851, EC 2.3.1.15). Catalysed by glycerol-3-phosphate O-acyltransferase: plsB (ACSC9U_02110).
  2-Polyprenyl-6-methoxyphenol <=> 2-Polyprenyl-6-methoxy-1,4-benzoquinone. 2-Polyprenyl-6-methoxyphenol + Oxygen <=> 2-Polyprenyl-6-methoxy-1,4-benzoquinone + H2O (R08773, EC 1.14.13.-). Catalysed by 2-octaprenyl-6-methoxyphenol hydroxylase: ubiH.
  D-Glyceraldehyde 3-phosphate <=> Glycerone phosphate (R01015, EC 5.3.1.1). Catalysed by triosephosphate isomerase (TIM): tpiA (ACSC9U_29875).
  D-Glyceraldehyde 3-phosphate + D-Fructose 6-phosphate <=> D-Erythrose 4-phosphate + D-Xylulose 5-phosphate. D-Fructose 6-phosphate + D-Glyceraldehyde 3-phosphate <=> D-Erythrose 4-phosphate + D-Xylulose 5-phosphate (R01067, EC 2.2.1.1). Catalysed by transketolase: tkt (ACSC9U_27880).
  D-Glyceraldehyde 3-phosphate + Sedoheptulose 7-phosphate <=> D-Xylulose 5-phosphate + D-Ribose 5-phosphate. Sedoheptulose 7-phosphate + D-Glyceraldehyde 3-phosphate <=> D-Ribose 5-phosphate + D-Xylulose 5-phosphate (R01641, EC 2.2.1.1). Catalysed by transketolase: tkt.
  D-Ribose 5-phosphate <=> D-Ribulose 5-phosphate (R01056, EC 5.3.1.6). Catalysed by ribose 5-phosphate isomerase A: rpiA (ACSC9U_27355).
  2-Oxoadipate <=> Glutaryl-CoA. 2-Oxoadipate + CoA + NAD+ <=> Glutaryl-CoA + CO2 + NADH + H+ (R01933, EC 1.2.1.-). Catalysed by dihydrolipoyl dehydrogenase: lpdA; 2-oxoglutarate dehydrogenase E2 component (dihydrolipoamide succinyltransferase): odhB.
  S-Adenosyl-L-methionine <=> S-Adenosylmethioninamine. S-Adenosyl-L-methionine + H+ <=> S-Adenosylmethioninamine + CO2 (R00178, EC 4.1.1.50). Catalysed by S-adenosylmethionine decarboxylase: speD (ACSC9U_28860).
  L-Arginine <=> L-Citrulline. L-Arginine + H2O <=> L-Citrulline + Ammonia (R00552, EC 3.5.3.6). Catalysed by arginine deiminase: arcA (ACSC9U_23710).
  Agmatine <=> N-Carbamoylputrescine. Agmatine + H2O <=> N-Carbamoylputrescine + Ammonia (R01416, EC 3.5.3.12). Catalysed by agmatine deiminase: aguA (ACSC9U_04805), aguA (ACSC9U_24115).
  Isocitrate <=> Oxalosuccinate. Isocitrate + NADP+ <=> Oxalosuccinate + NADPH + H+ (R01899, EC 1.1.1.42). Catalysed by isocitrate dehydrogenase: icd (ACSC9U_08710).
  Oxalosuccinate <=> 2-Oxoglutarate. Oxalosuccinate <=> 2-Oxoglutarate + CO2 (R00268, EC 1.1.1.42). Catalysed by isocitrate dehydrogenase: icd.
  beta-D-Glucose 6-phosphate <=> D-Glucono-1,5-lactone 6-phosphate. beta-D-Glucose 6-phosphate + NADP+ <=> D-Glucono-1,5-lactone 6-phosphate + NADPH + H+ (R02736, EC 1.1.1.363, 1.1.1.49). Catalysed by glucose-6-phosphate 1-dehydrogenase: zwf (ACSC9U_08995), zwf (ACSC9U_25180).
  beta-D-Glucose 6-phosphate <=> D-Glucono-1,5-lactone 6-phosphate. beta-D-Glucose 6-phosphate + NAD+ <=> D-Glucono-1,5-lactone 6-phosphate + NADH + H+ (R10907, EC 1.1.1.363). Catalysed by glucose-6-phosphate 1-dehydrogenase: zwf.
  1D-myo-Inositol 3-phosphate <=> myo-Inositol. 1D-myo-Inositol 3-phosphate + H2O <=> myo-Inositol + Orthophosphate (R01187, EC 3.1.3.25). Catalysed by myo-inositol-1(or 4)-monophosphatase: suhB (ACSC9U_01300).
  Starch <=> D-Glucose 1-phosphate. Starch + Orthophosphate <=> Amylose + D-Glucose 1-phosphate (R02111, EC 2.4.1.1). Catalysed by 4-alpha-glucanotransferase: malQ (ACSC9U_10395).
  L-Homoserine <=> O-Succinyl-L-homoserine. Succinyl-CoA + L-Homoserine <=> CoA + O-Succinyl-L-homoserine (R01777, EC 2.3.1.46). Catalysed by homoserine O-acetyltransferase/O-succinyltransferase: metX (ACSC9U_27630).
  Succinate <=> Succinyl-CoA. ATP + Succinate + CoA <=> ADP + Orthophosphate + Succinyl-CoA (R00405, EC 6.2.1.5). Catalysed by succinyl-CoA synthetase alpha subunit: sucD (ACSC9U_06145); succinyl-CoA synthetase beta subunit: sucC (ACSC9U_06140).
  L-Threonine <=> 2-Oxobutanoate. L-Threonine <=> 2-Oxobutanoate + Ammonia (R00996, EC 4.3.1.19). Catalysed by threonine dehydratase: ilvA.
  Aminofructose 6-phosphate <=> Iminoerythrose 4-phosphate. Aminofructose 6-phosphate + D-Ribose 5-phosphate <=> Iminoerythrose 4-phosphate + Sedoheptulose 7-phosphate (R06590, EC 2.2.1.1). Catalysed by transketolase: tkt.
  IMP <=> 1-(5'-Phosphoribosyl)-5-formamido-4-imidazolecarboxamide. IMP + H2O <=> 1-(5'-Phosphoribosyl)-5-formamido-4-imidazolecarboxamide (R01127, EC 3.5.4.10). Catalysed by phosphoribosylaminoimidazolecarboxamide formyltransferase / IMP cyclohydrolase: purH (ACSC9U_22020).
  Xanthosine 5'-phosphate <=> Xanthosine. Xanthosine 5'-phosphate + H2O <=> Xanthosine + Orthophosphate (R02719, EC 3.1.3.5). Catalysed by 5'/3'-nucleotidase: surE (ACSC9U_02355).
  Sulfate <=> Adenylyl sulfate. ATP + Sulfate <=> Diphosphate + Adenylyl sulfate (R00529, EC 2.7.7.4). Catalysed by sulfate adenylyltransferase subunit 2: cysD (ACSC9U_19780).
  5-Phosphoribosylamine <=> 5-Phospho-alpha-D-ribose 1-diphosphate. 5-Phosphoribosylamine + Diphosphate + L-Glutamate <=> L-Glutamine + 5-Phospho-alpha-D-ribose 1-diphosphate + H2O (R01072, EC 2.4.2.14). Catalysed by amidophosphoribosyltransferase: purF (ACSC9U_16840).
  L-Leucine <=> 4-Methyl-2-oxopentanoate. L-Leucine + H2O + NAD+ <=> 4-Methyl-2-oxopentanoate + Ammonia + NADH + H+ (R01088, EC 1.4.1.9). Catalysed by leucine dehydrogenase: ACSC9U_00775.
  (S)-3-Hydroxybutanoyl-CoA <=> Acetoacetyl-CoA. (S)-3-Hydroxybutanoyl-CoA + NAD+ <=> Acetoacetyl-CoA + NADH + H+ (R01975, EC 1.1.1.35). Catalysed by 3-hydroxyacyl-CoA dehydrogenase / enoyl-CoA hydratase / 3-hydroxybutyryl-CoA epimerase / enoyl-CoA isomerase: fadB (ACSC9U_16380).
  (S)-3-Hydroxybutanoyl-CoA <=> Crotonoyl-CoA. (S)-3-Hydroxybutanoyl-CoA <=> Crotonoyl-CoA + H2O (R03026, EC 4.2.1.17). Catalysed by 3-hydroxyacyl-CoA dehydrogenase / enoyl-CoA hydratase / 3-hydroxybutyryl-CoA epimerase / enoyl-CoA isomerase: fadB.
  5'-Phosphoribosyl-N-formylglycinamide <=> 2-(Formamido)-N1-(5'-phosphoribosyl)acetamidine. ATP + 5'-Phosphoribosyl-N-formylglycinamide + L-Glutamine + H2O <=> ADP + Orthophosphate + 2-(Formamido)-N1-(5'-phosphoribosyl)acetamidine + L-Glutamate (R04463, EC 6.3.5.3). Catalysed by phosphoribosylformylglycinamidine synthase: purL (ACSC9U_01515).
  2-(Formamido)-N1-(5'-phosphoribosyl)acetamidine <=> Aminoimidazole ribotide. ATP + 2-(Formamido)-N1-(5'-phosphoribosyl)acetamidine <=> ADP + Orthophosphate + Aminoimidazole ribotide (R04208, EC 6.3.3.1). Catalysed by phosphoribosylformylglycinamidine cyclo-ligase: purM (ACSC9U_02645).
  1-(5'-Phosphoribosyl)-5-amino-4-(N-succinocarboxamide)-imidazole <=> 1-(5'-Phosphoribosyl)-5-amino-4-imidazolecarboxamide. 1-(5'-Phosphoribosyl)-5-amino-4-(N-succinocarboxamide)-imidazole <=> Fumarate + 1-(5'-Phosphoribosyl)-5-amino-4-imidazolecarboxamide (R04559, EC 4.3.2.2). Catalysed by adenylosuccinate lyase: purB (ACSC9U_08690).
  1-(5'-Phosphoribosyl)-5-amino-4-imidazolecarboxamide <=> 1-(5'-Phosphoribosyl)-5-formamido-4-imidazolecarboxamide. 10-Formyltetrahydrofolate + 1-(5'-Phosphoribosyl)-5-amino-4-imidazolecarboxamide <=> Tetrahydrofolate + 1-(5'-Phosphoribosyl)-5-formamido-4-imidazolecarboxamide (R04560, EC 2.1.2.3). Catalysed by phosphoribosylaminoimidazolecarboxamide formyltransferase / IMP cyclohydrolase: purH.
  (2S,3S)-3-Hydroxy-2-methylbutanoyl-CoA <=> 2-Methylacetoacetyl-CoA. (2S,3S)-3-Hydroxy-2-methylbutanoyl-CoA + NAD+ <=> 2-Methylacetoacetyl-CoA + NADH + H+ (R04203, EC 1.1.1.35). Catalysed by 3-hydroxyacyl-CoA dehydrogenase / enoyl-CoA hydratase / 3-hydroxybutyryl-CoA epimerase / enoyl-CoA isomerase: fadB.
  (2S,3S)-3-Hydroxy-2-methylbutanoyl-CoA <=> 2-Methylbut-2-enoyl-CoA. (2S,3S)-3-Hydroxy-2-methylbutanoyl-CoA <=> 2-Methylbut-2-enoyl-CoA + H2O (R04204, EC 4.2.1.17). Catalysed by 3-hydroxyacyl-CoA dehydrogenase / enoyl-CoA hydratase / 3-hydroxybutyryl-CoA epimerase / enoyl-CoA isomerase: fadB.
  2-Octaprenyl-3-methyl-5-hydroxy-6-methoxy-1,4-benzoquinone <=> Ubiquinone-8. 2-Octaprenyl-3-methyl-5-hydroxy-6-methoxy-1,4-benzoquinone + S-Adenosyl-L-methionine <=> Ubiquinone-8 + S-Adenosyl-L-homocysteine (R05614, EC 2.1.1.64). Catalysed by 2-polyprenyl-6-hydroxyphenyl methylase / 3-demethylubiquinone-9 3-methyltransferase: ubiG.
  (S)-3-Methyl-2-oxopentanoic acid + Enzyme N6-(lipoyl)lysine <=> [Dihydrolipoyllysine-residue (2-methylpropanoyl)transferase] S-(2-methylbutanoyl)dihydrolipoyllysine + CO2 (R04225, EC 1.2.4.4). Catalysed by 2-oxoisovalerate dehydrogenase E1 component subunit alpha: pdhA (ACSC9U_00780).
  Enzyme N6-(dihydrolipoyl)lysine + NAD+ <=> Enzyme N6-(lipoyl)lysine + NADH + H+ (R07618, EC 1.8.1.4). Catalysed by dihydrolipoyl dehydrogenase: lpdA.

## Other genes on the map
  aguB (ACSC9U_24110): N-carbamoylputrescine amidase [K12251; EC 3.5.1.53]

## Modules complete in this genome
  Histidine biosynthesis, PRPP => histidine (M00026)
